YL58 (AGStecher/OMM12-Resource): adeninyl adenosylcobamide biosynthesis from adenosylcobinamide-GDP
Organism: Blautia producta
6 reactions and 2 genes.

1. Nicotinate-nucleotide:dimethylbenzimidazole phospho-D-ribosyltransferase (rxn02897_c0), EC 2.4.2.21
   Nicotinate ribonucleotide + Dimethylbenzimidazole <-> H+ + Niacin + alpha-Ribazole 5'-phosphate  (cytosol)
   Genes: QQQ92837_1

2. alpha-ribazole 5-phosphate phosphatase (rxn03150_c0), EC 3.1.3.73
   H2O + alpha-Ribazole 5'-phosphate -> Phosphate + alpha-Ribazole  (cytosol)

3. Adenosylcobalamin 5'-phosphate synthase (rxn03538_c0), EC 2.7.8.26
   alpha-Ribazole + Adenosylcobinamide-GDP <-> H+ + GMP + Calomide  (cytosol)
   Genes: QQQ92839_1

4. Nicotinate-nucleotide 5-hydroxybenzimidazole phosphoribosyltransferase (rxn10582_c0), EC 2.4.2.21
   Nicotinate ribonucleotide + 5-hydroxybenzimidazole -> H+ + Niacin + N1-(5-Phospho-alpha-D-ribosyl)-5-hydroxybenzimidazole  (cytosol)
   Genes: QQQ92837_1

5. adenosylcobinamide-GDP ribazoletransferase (rxn46006_c0), EC 2.7.8.26
   Adenosylcobinamide-GDP + N1-(5-Phospho-alpha-D-ribosyl)-5-hydroxybenzimidazole -> H+ + GMP + Coalpha-[alpha-(5-hydroxybenzimidazolyl)]-Cobeta-adenosylcobamide 5'-phosphate  (cytosol)
   Genes: QQQ92839_1

6. adenosylcobalamin/?-ribazole phosphatase (rxn48494_c0), EC 3.1.3.73
   H2O + Coalpha-[alpha-(5-hydroxybenzimidazolyl)]-Cobeta-adenosylcobamide 5'-phosphate -> Phosphate + Coalpha-[alpha-(5-hydroxybenzimidazolyl)]-Cobeta-adenosylcobamide  (cytosol)

Genes: QQQ92837_1, QQQ92839_1